Pathway: Metabolic pathways - Ailuropoda melanoleuca (giant panda) (part 9 of 14)
KEGG pathway aml01100
Organism: Ailuropoda melanoleuca (giant panda) (Eukaryotes > Animals > Mammals > Carnivora)
Genes are placed on KEGG's reference pathway by orthology. The organism may not use every step.

[Further reactions]
- 3',5'-Cyclic AMP <=> AMP. 3',5'-Cyclic AMP + H2O <=> AMP (R00191, EC 3.1.4.17, 3.1.4.53). Catalysed by 3',5'-cyclic-nucleotide phosphodiesterase: PDE10A, PDE4B, PDE7B, PDE7A, PDE4A, PDE4C, PDE2A, PDE8A; cAMP-specific phosphodiesterase 4: PDE4B, PDE4A, PDE4C, PDE4D (100478221); cGMP-inhibited 3',5'-cyclic phosphodiesterase B: PDE3A, PDE3B; dual 3',5'-cyclic-AMP and -GMP phosphodiesterase 11: PDE11A; calcium/calmodulin-dependent 3',5'-cyclic nucleotide phosphodiesterase: PDE1A, PDE1B, PDE1C; high affinity cAMP-specific and IBMX-insensitive 3',5'-cyclic phosphodiesterase 8: PDE8A, PDE8B (100468338).
- dATP <=> dADP. dATP + Pyruvate <=> dADP + Phosphoenolpyruvate (R01138, EC 2.7.1.40). Catalysed by pyruvate kinase: PKM; pyruvate kinase isozymes R/L: PKLR.
- dADP <=> dAMP. ATP + dAMP <=> ADP + dADP (R01547, EC 2.7.4.3). Catalysed by adenylate kinase: 100469362, AK4, 100474078, AK5, AK2, AK1, AK7; adenylate kinase: AK6; adenylate/nucleoside-diphosphate kinase: AK9.
- dAMP <=> Deoxyadenosine. dAMP + H2O <=> Deoxyadenosine + Orthophosphate (R02088, EC 3.1.3.5, 3.1.3.89). Catalysed by 5'-nucleotidase: NT5E, NT5C1A, NT5C1B, NT5M, NT5C3A, NT5C2, NT5C3B, NT5C; 5'-deoxynucleotidase: HDDC2.
- Deoxyadenosine <=> Deoxyinosine. Deoxyadenosine + H2O <=> Deoxyinosine + Ammonia (R02556, EC 3.5.4.4). Catalysed by adenosine deaminase: ADA; adenosine deaminase CECR1: ADA2.
- Deoxyadenosine <=> Adenine. Deoxyadenosine + Orthophosphate <=> Adenine + 2-Deoxy-D-ribose 1-phosphate (R02557, EC 2.4.2.1). Catalysed by purine-nucleoside phosphorylase: PNP.
- dAMP <=> Deoxyadenosine. ATP + Deoxyadenosine <=> ADP + dAMP (R02089, EC 2.7.1.76). Catalysed by deoxycitidine/deoxyadenosine/deoxyguanosine kinase: DCK.
- Sulfite <=> Sulfate. Sulfite + Oxygen + H2O <=> Sulfate + Hydrogen peroxide (R00533, EC 1.8.3.1). Catalysed by sulfite oxidase: SUOX (100468985).
- Hydrogen sulfide <=> S-Sulfanylglutathione. Hydrogen sulfide + Glutathione + Quinone <=> S-Sulfanylglutathione + Hydroquinone (R11929, EC 1.8.5.8). Catalysed by eukaryotic sulfide quinone oxidoreductase: SQOR (100466768).
- S-Sulfanylglutathione <=> Sulfite. S-Sulfanylglutathione + Oxygen + H2O <=> Glutathione + Sulfite (R08678, EC 1.13.11.18). Catalysed by sulfur dioxygenase: ETHE1 (100470121).
- Cob(I)yrinate a,c diamide <=> Adenosyl cobyrinate a,c diamide. Cob(I)yrinate a,c diamide + ATP <=> Adenosyl cobyrinate a,c diamide + Triphosphate (R05220, EC 2.5.1.17). Catalysed by cob(I)alamin adenosyltransferase: MMAB.
- 1-(5'-Phosphoribosyl)-5-amino-4-imidazolecarboxamide <=> 5-Amino-4-imidazolecarboxyamide. 1-(5'-Phosphoribosyl)-5-amino-4-imidazolecarboxamide + Diphosphate <=> 5-Amino-4-imidazolecarboxyamide + 5-Phospho-alpha-D-ribose 1-diphosphate (R04378, EC 2.4.2.7). Catalysed by adenine phosphoribosyltransferase: APRT.
- Hypoxanthine <=> Deoxyinosine. Deoxyinosine + Orthophosphate <=> Hypoxanthine + 2-Deoxy-D-ribose 1-phosphate (R02748, EC 2.4.2.1). Catalysed by purine-nucleoside phosphorylase: PNP.
- IMP <=> Hypoxanthine. IMP + Diphosphate <=> Hypoxanthine + 5-Phospho-alpha-D-ribose 1-diphosphate (R01132, EC 2.4.2.8). Catalysed by hypoxanthine phosphoribosyltransferase: HPRT1, 100480823.
- IMP <=> GMP. IMP + Ammonia + NADP+ <=> GMP + NADPH + H+ (R01134, EC 1.7.1.7). Catalysed by GMP reductase: GMPR (100466999), GMPR2 (100473636).
- Dimethylallyl diphosphate <=> tRNA containing 6-isopentenyladenosine. Dimethylallyl diphosphate + tRNA adenine <=> Diphosphate + tRNA containing 6-isopentenyladenosine (R01122, EC 2.5.1.75). Catalysed by tRNA dimethylallyltransferase: TRIT1 (100474583).
- 3-Methyl-2-oxobutanoic acid <=> [Dihydrolipoyllysine-residue (2-methylpropanoyl)transferase] S-(2-methylpropanoyl)dihydrolipoyllysine. 3-Methyl-2-oxobutanoic acid + Enzyme N6-(lipoyl)lysine <=> [Dihydrolipoyllysine-residue (2-methylpropanoyl)transferase] S-(2-methylpropanoyl)dihydrolipoyllysine + CO2 (R01701, EC 1.2.4.4). Catalysed by 2-oxoisovalerate dehydrogenase E1 component subunit alpha: BCKDHA; 2-oxoisovalerate dehydrogenase E1 component subunit beta: BCKDHB.
- 2-Oxobutanoate <=> 2-(alpha-Hydroxypropyl)thiamine diphosphate. 2-Oxobutanoate + Thiamin diphosphate <=> 2-(alpha-Hydroxypropyl)thiamine diphosphate + CO2 (R10996, EC 1.2.4.4). Catalysed by 2-oxoisovalerate dehydrogenase E1 component subunit alpha: BCKDHA; 2-oxoisovalerate dehydrogenase E1 component subunit beta: BCKDHB.
- 2-(alpha-Hydroxypropyl)thiamine diphosphate <=> Enzyme N6-(S-propyldihydrolipoyl)lysine. 2-(alpha-Hydroxypropyl)thiamine diphosphate + Enzyme N6-(lipoyl)lysine <=> Enzyme N6-(S-propyldihydrolipoyl)lysine + Thiamin diphosphate (R10997, EC 1.2.4.4). Catalysed by 2-oxoisovalerate dehydrogenase E1 component subunit alpha: BCKDHA; 2-oxoisovalerate dehydrogenase E1 component subunit beta: BCKDHB.
- (S)-3-Methyl-2-oxopentanoic acid <=> [Dihydrolipoyllysine-residue (2-methylpropanoyl)transferase] S-(2-methylbutanoyl)dihydrolipoyllysine. (S)-3-Methyl-2-oxopentanoic acid + Enzyme N6-(lipoyl)lysine <=> [Dihydrolipoyllysine-residue (2-methylpropanoyl)transferase] S-(2-methylbutanoyl)dihydrolipoyllysine + CO2 (R04225, EC 1.2.4.4). Catalysed by 2-oxoisovalerate dehydrogenase E1 component subunit alpha: BCKDHA; 2-oxoisovalerate dehydrogenase E1 component subunit beta: BCKDHB.
- (S)-2-Methylbutanoyl-CoA <=> [Dihydrolipoyllysine-residue (2-methylpropanoyl)transferase] S-(2-methylbutanoyl)dihydrolipoyllysine. (S)-2-Methylbutanoyl-CoA + Enzyme N6-(dihydrolipoyl)lysine <=> CoA + [Dihydrolipoyllysine-residue (2-methylpropanoyl)transferase] S-(2-methylbutanoyl)dihydrolipoyllysine (R03174, EC 2.3.1.168). Catalysed by 2-oxoisovalerate dehydrogenase E2 component (dihydrolipoyl transacylase): DBT.
- D-Fructose <=> D-Fructose 6-phosphate. ATP + D-Fructose <=> ADP + D-Fructose 6-phosphate (R00760, EC 2.7.1.1). Catalysed by hexokinase: HK2, HKDC1, HK3, HK1.
- D-Fructose <=> D-Fructose 1-phosphate. ATP + D-Fructose <=> ADP + D-Fructose 1-phosphate (R00866, EC 2.7.1.3). Catalysed by ketohexokinase: KHK (100467138).
- D-Fructose 1-phosphate <=> Glycerone phosphate. D-Fructose 1-phosphate <=> Glycerone phosphate + D-Glyceraldehyde (R02568, EC 4.1.2.13). Catalysed by fructose-bisphosphate aldolase, class I: ALDOC, ALDOB, ALDOA, 117800337.
- alpha-D-Glucose <=> beta-D-Glucose (R01602, EC 5.1.3.3). Catalysed by aldose 1-epimerase: GALM.
- beta-D-Glucose <=> beta-D-Glucose 6-phosphate. ATP + beta-D-Glucose <=> ADP + beta-D-Glucose 6-phosphate (R01600, EC 2.7.1.1, 2.7.1.2). Catalysed by hexokinase: HK2, HKDC1, HK3, HK1; glucokinase: GCK.
- beta-D-Glucose <=> beta-D-Glucose 6-phosphate. beta-D-Glucose + ADP <=> beta-D-Glucose 6-phosphate + AMP (R09086, EC 2.7.1.147). Catalysed by ADP-dependent glucokinase: ADPGK.
- alpha-D-Glucose <=> Dextrin. Dextrin + H2O <=> D-Glucose + Dextrin (R01791, EC 3.2.1.10, 3.2.1.3). Catalysed by sucrase-isomaltase: SI (100464408); maltase-glucoamylase: MGAM2 (100466340), MGAM (100466584).
- alpha-D-Glucose 6-phosphate <=> alpha-D-Glucose. alpha-D-Glucose 6-phosphate + H2O <=> alpha-D-Glucose + Orthophosphate (R01788, EC 3.1.3.9). Catalysed by glucose-6-phosphatase: G6PC2 (100475867), G6PC1 (100480642), G6PC3 (100482095).
- (Man)1 (Ser/Thr)1 <=> (GlcNAc)1 (Man)1 (Ser/Thr)1. UDP-N-acetyl-D-glucosamine + G13027 <=> UDP + G13026 (R07619, EC 2.4.1.-). Catalysed by beta-1,2-N-acetylglucosaminyltransferase: POMGNT1 (100468414).
- (GlcNAc)1 (Man)1 (Ser/Thr)1 <=> (GlcNAc)2 (Man)1 (Ser/Thr)1. UDP-N-acetyl-D-glucosamine + G13026 <=> UDP + G13028 (R07621, EC 2.4.1.-). Catalysed by mannosyl alpha-1,6-glycoprotein beta-1,6-N-acetyl-glucosaminyltransferase, isozyme B: MGAT5B.
- CTP <=> CMP. CTP + H2O <=> CMP + Diphosphate (R00515, EC 3.6.1.9, 3.6.1.-). Catalysed by ectonucleotide pyrophosphatase/phosphodiesterase family member 1/3: ENPP3, ENPP1; putative bifunctional nucleoside triphosphate pyrophosphatase / methyltransferase: ASMTL (100469251).
- CMP <=> Cytidine. CMP + H2O <=> Cytidine + Orthophosphate (R00511, EC 3.1.3.5, 3.1.3.91). Catalysed by 5'-nucleotidase: NT5E, NT5C1A, NT5C1B, NT5M, NT5C3A, NT5C2, NT5C3B, NT5C.
- Cytidine <=> Uridine. Cytidine + H2O <=> Uridine + Ammonia (R01878, EC 3.5.4.5). Catalysed by cytidine deaminase: CDA (100466366).
- Malonate <=> Malonyl-CoA. ATP + Malonate + CoA <=> AMP + Diphosphate + Malonyl-CoA (R12300, EC 6.2.1.76, 6.2.1.-). Catalysed by malonyl-CoA/methylmalonyl-CoA synthetase: ACSF3.
- CMP <=> Cytidine. ATP + Cytidine <=> ADP + CMP (R00513, EC 2.7.1.48). Catalysed by uridine kinase: UCKL1 (100469188), UCK1 (100477702), UCK2 (100479048).
- CMP <=> Cytidine. UTP + Cytidine <=> UDP + CMP (R00516). Catalysed by uridine kinase: UCKL1, UCK1, UCK2.
- CMP <=> Cytidine. GTP + Cytidine <=> GDP + CMP (R00517, EC 2.7.1.48). Catalysed by uridine kinase: UCKL1, UCK1, UCK2.
- CMP <=> Cytidine. dATP + Cytidine <=> dADP + CMP (R01548). Catalysed by uridine kinase: UCKL1, UCK1, UCK2.
- CMP <=> Cytidine. dGTP + Cytidine <=> dGDP + CMP (R02091). Catalysed by uridine kinase: UCKL1, UCK1, UCK2.
- CMP <=> Cytidine. dCTP + Cytidine <=> dCDP + CMP (R02371). Catalysed by uridine kinase: UCKL1, UCK1, UCK2.
- CMP <=> Cytidine. dUTP + Cytidine <=> dUDP + CMP (R02372). Catalysed by uridine kinase: UCKL1, UCK1, UCK2.
- CTP <=> CDP. CTP + H2O <=> CDP + Orthophosphate (R00569, EC 3.6.1.5). Catalysed by apyrase: ENTPD8, ENTPD3, ENTPD1.
- CDP <=> CMP. ATP + CMP <=> ADP + CDP (R00512, EC 2.7.4.14). Catalysed by UMP-CMP kinase: CMPK1; UMP-CMP kinase 2, mitochondrial: CMPK2.
- CDP <=> CMP. CDP + H2O <=> CMP + Orthophosphate (R00514, EC 3.6.1.5). Catalysed by apyrase: ENTPD8, ENTPD3, ENTPD1.
- dCTP <=> dCMP. dCTP + H2O <=> dCMP + Diphosphate (R01668, EC 3.6.1.12). Catalysed by dCTP diphosphatase: DCTPP1 (100479684).
- UTP <=> UDP. UTP + H2O <=> UDP + Orthophosphate (R00159, EC 3.6.1.5). Catalysed by apyrase: ENTPD8, ENTPD3, ENTPD1.
- dUDP <=> dUMP. ATP + dUMP <=> ADP + dUDP (R02098, EC 2.7.4.9). Catalysed by dTMP kinase: DTYMK.
- dUMP <=> dCMP. dCMP + H2O <=> dUMP + Ammonia (R01663, EC 3.5.4.12). Catalysed by dCMP deaminase: DCTD (100467043).
- L-Lysine + Biotin <=> Biocytin. Biocytin + H2O <=> Biotin + L-Lysine (R01077, EC 3.5.1.12). Catalysed by biotinidase: BTD (100483327).
- D-Proline <=> 1-Pyrroline-2-carboxylate. D-Proline + Oxygen <=> 1-Pyrroline-2-carboxylate + Hydrogen peroxide (R02894, EC 1.4.3.3). Catalysed by D-amino-acid oxidase: DAO.
- Cadaverine <=> 5-Aminopentanal. Cadaverine + H2O + Oxygen <=> 5-Aminopentanal + Ammonia + Hydrogen peroxide (R06740, EC 1.4.3.21). Catalysed by primary-amine oxidase: 100474209, 100474468, AOC2 (100481510).
- (S)-2,3,4,5-Tetrahydropyridine-2-carboxylate <=> L-Pipecolate. L-Pipecolate + Oxygen <=> (S)-2,3,4,5-Tetrahydropyridine-2-carboxylate + Hydrogen peroxide (R02204, EC 1.5.3.7). Catalysed by sarcosine oxidase / L-pipecolate oxidase: PIPOX.
- L-Serine <=> D-Serine (R00589, EC 5.1.1.18). Catalysed by serine racemase: SRR (100480745).
- L-Serine <=> Dehydroalanine. L-Serine <=> Dehydroalanine + H2O (R00590, EC 4.3.1.17). Catalysed by L-serine dehydratase: SDS; L-serine/L-threonine ammonia-lyase: SDS, SDSL.
- L-Serine <=> L-Cysteine. L-Serine + Hydrogen sulfide <=> L-Cysteine + H2O (R00891, EC 4.2.1.22). Catalysed by cystathionine beta-synthase: CBS.
- L-Serine <=> 5,10-Methylenetetrahydromethanopterin. L-Serine + 5,6,7,8-Tetrahydromethanopterin <=> 5,10-Methylenetetrahydromethanopterin + Glycine + H2O (R09099, EC 2.1.2.1). Catalysed by glycine hydroxymethyltransferase: SHMT1, SHMT2.
- Chitin <=> N-Acetyl-D-glucosamine. Chitin + H2O <=> N-Acetyl-D-glucosamine + Chitin (R01206, EC 3.2.1.14). Catalysed by chitinase: CHI3L1 (100463596), CHIA (100474748), CHIT1 (100482530).
- N-Acetyl-D-glucosamine <=> N-Acetyl-D-mannosamine (R01207, EC 5.1.3.8). Catalysed by N-acylglucosamine 2-epimerase: RENBP (100463776).
- Chitin <=> Chitobiose. Chitin + H2O <=> Chitobiose + Chitin (R02334, EC 3.2.1.14). Catalysed by chitinase: CHI3L1, CHIA, CHIT1.
- Chitobiose <=> N-Acetyl-D-glucosamine. Chitobiose + H2O <=> 2 N-Acetyl-D-glucosamine (R00022, EC 3.2.1.52). Catalysed by hexosaminidase: HEXB, HEXA.
- Uroporphyrinogen I <=> Coproporphyrinogen I. Uroporphyrinogen I <=> Coproporphyrinogen I + 4 CO2 (R04972, EC 4.1.1.37). Catalysed by uroporphyrinogen decarboxylase: UROD.
- Heme <=> Biliverdin. Heme + 3 [Reduced NADPH---hemoprotein reductase] + 3 Oxygen <=> Biliverdin + CO + Fe2+ + 3 [Oxidized NADPH---hemoprotein reductase] + 3 H2O (R00311, EC 1.14.14.18). Catalysed by heme oxygenase 1: HMOX2 (100472787), HMOX1 (100479189).
- Heme <=> Cytochrome c. Cytochrome c <=> Apocytochrome c + Heme (R02480, EC 4.4.1.17). Catalysed by cytochrome c heme-lyase: HCCS (100468148).
- Heme <=> Heme O. Heme + H2O + trans,trans-Farnesyl diphosphate <=> Heme O + Diphosphate (R07411, EC 2.5.1.141). Catalysed by heme o synthase: COX10 (100472806).
- Heme O <=> Heme A. Heme O + H2O + 2 Acceptor <=> Heme A + 2 Reduced acceptor (R07412, EC 1.17.99.9). Catalysed by heme a synthase: COX15 (100465927).
- L-Proline <=> Hydroxyproline. L-Proline + 2-Oxoglutarate + Oxygen <=> Hydroxyproline + Succinate + CO2 (R01252, EC 1.14.11.2). Catalysed by prolyl 4-hydroxylase: P4HA3 (100479558), P4HA1 (100480425), P4HA2 (100480972).
- Hydroxyproline <=> L-1-Pyrroline-3-hydroxy-5-carboxylate. Hydroxyproline + NAD+ <=> L-1-Pyrroline-3-hydroxy-5-carboxylate + NADH + H+ (R03291, EC 1.5.1.2). Catalysed by pyrroline-5-carboxylate reductase: PYCR1, PYCR2, PYCR3.
- Hydroxyproline <=> L-1-Pyrroline-3-hydroxy-5-carboxylate. Hydroxyproline + NADP+ <=> L-1-Pyrroline-3-hydroxy-5-carboxylate + NADPH + H+ (R03293, EC 1.5.1.2). Catalysed by pyrroline-5-carboxylate reductase: PYCR1, PYCR2, PYCR3.
- Hydroxyproline <=> L-1-Pyrroline-3-hydroxy-5-carboxylate. Hydroxyproline + Quinone <=> L-1-Pyrroline-3-hydroxy-5-carboxylate + Hydroquinone (R03295, EC 1.5.5.3). Catalysed by hydroxyproline dehydrogenase: PRODH2 (100474293).
- alpha-D-Ribose 1-phosphate <=> D-Ribose 5-phosphate (R01057, EC 5.4.2.2, 5.4.2.7). Catalysed by phosphoglucomutase: PGM1; phosphoglucomutase / phosphopentomutase: PGM2.
- UMP <=> UTP. UTP + H2O <=> UMP + Diphosphate (R00662, EC 3.6.1.9, 3.6.1.-). Catalysed by ectonucleotide pyrophosphatase/phosphodiesterase family member 1/3: ENPP3, ENPP1; putative bifunctional nucleoside triphosphate pyrophosphatase / methyltransferase: ASMTL.
- UMP <=> Uridine. UMP + H2O <=> Uridine + Orthophosphate (R00963, EC 3.1.3.5). Catalysed by 5'-nucleotidase: NT5E, NT5C1A, NT5C1B, NT5M, NT5C3A, NT5C2, NT5C3B, NT5C.
- UMP <=> Uracil. UMP + Diphosphate <=> Uracil + 5-Phospho-alpha-D-ribose 1-diphosphate (R00966, EC 2.4.2.9). Catalysed by uracil phosphoribosyltransferase: UPRT (100481640).
- UMP <=> Uridine. UTP + Uridine <=> UDP + UMP (R00967). Catalysed by uridine kinase: UCKL1, UCK1, UCK2.
- UMP <=> Uridine. GTP + Uridine <=> GDP + UMP (R00968, EC 2.7.1.48). Catalysed by uridine kinase: UCKL1, UCK1, UCK2.
- UMP <=> Uridine. ITP + Uridine <=> IDP + UMP (R00970). Catalysed by uridine kinase: UCKL1, UCK1, UCK2.
- UMP <=> Uridine. dGTP + Uridine <=> dGDP + UMP (R01880). Catalysed by uridine kinase: UCKL1, UCK1, UCK2.
- UMP <=> Uridine. dTTP + Uridine <=> dTDP + UMP (R02097). Catalysed by uridine kinase: UCKL1, UCK1, UCK2.
- UMP <=> Uridine. dCTP + Uridine <=> dCDP + UMP (R02327). Catalysed by uridine kinase: UCKL1, UCK1, UCK2.
- UMP <=> Uridine. dUTP + Uridine <=> dUDP + UMP (R02332). Catalysed by uridine kinase: UCKL1, UCK1, UCK2.
- Riboflavin <=> FMN. FMN + H2O <=> Riboflavin + Orthophosphate (R00548, EC 3.1.3.2). Catalysed by tartrate-resistant acid phosphatase type 5: ACP5 (100476360); low molecular weight phosphotyrosine protein phosphatase: ACP1; lysosomal acid phosphatase: ACP4 (100466477), ACP2 (100474295), ACP3 (100478942).
- FAD <=> FMN. FAD + H2O <=> AMP + FMN (R00160, EC 3.6.1.9). Catalysed by ectonucleotide pyrophosphatase/phosphodiesterase family member 1/3: ENPP3, ENPP1.
- Thiamin diphosphate <=> Thiamin monophosphate. Thiamin diphosphate + H2O <=> Thiamin monophosphate + Orthophosphate (R00615, EC 3.6.1.15). Catalysed by nucleoside-triphosphatase: NTPCR.
- Thiamin diphosphate <=> Thiamin triphosphate. Thiamin triphosphate + H2O <=> Thiamin diphosphate + Orthophosphate (R00618, EC 3.6.1.28). Catalysed by thiamine-triphosphatase: THTPA (100469428).
- Thiamin diphosphate <=> Thiamin triphosphate. Thiamin diphosphate + ADP <=> Thiamin triphosphate + AMP (R11319, EC 2.7.4.3). Catalysed by adenylate kinase: 100469362, AK4, 100474078, AK5, AK2, AK1, AK7.
- 1-Phosphatidyl-D-myo-inositol <=> Inositol 1-phosphate. 1-Phosphatidyl-D-myo-inositol + H2O <=> Inositol 1-phosphate + 1,2-Diacyl-sn-glycerol (R03332, EC 3.1.4.11). Catalysed by phosphatidylinositol phospholipase C, gamma-1: PLCG1; phosphatidylinositol phospholipase C, delta: PLCD4, PLCD3, PLCD1; phosphatidylinositol phospholipase C, beta: PLCB3, PLCB2, PLCB4, PLCB1; phosphatidylinositol phospholipase C, gamma-2: PLCG2; phosphatidylinositol phospholipase C, epsilon: PLCE1; phosphatidylinositol phospholipase C, zeta: PLCZ1; phosphatidylinositol phospholipase C, eta: PLCH1, PLCH2.
- Inositol 1-phosphate <=> myo-Inositol. Inositol 1-phosphate + H2O <=> myo-Inositol + Orthophosphate (R01185, EC 3.1.3.25). Catalysed by myo-inositol-1(or 4)-monophosphatase: IMPA1, IMPA2.
- myo-Inositol + CDP-diacylglycerol <=> 1-Phosphatidyl-D-myo-inositol. CDP-diacylglycerol + myo-Inositol <=> CMP + 1-Phosphatidyl-D-myo-inositol (R01802, EC 2.7.8.11). Catalysed by CDP-diacylglycerol--inositol 3-phosphatidyltransferase: CDIPT (100475176).
- 1-Phosphatidyl-D-myo-inositol <=> 1-Phosphatidyl-1D-myo-inositol 3-phosphate. ATP + 1-Phosphatidyl-D-myo-inositol <=> ADP + 1-Phosphatidyl-1D-myo-inositol 3-phosphate (R03362, EC 2.7.1.137, 2.7.1.154). Catalysed by phosphatidylinositol 3-kinase: PIK3C3 (100465351); phosphatidylinositol-4-phosphate 3-kinase: PIK3C2B (100465834), PIK3C2G (100470614), PIK3C2A (100481616).
- 1-Phosphatidyl-D-myo-inositol <=> 1-Phosphatidyl-1D-myo-inositol 3-phosphate. 1-Phosphatidyl-1D-myo-inositol 3-phosphate + H2O <=> 1-Phosphatidyl-D-myo-inositol + Orthophosphate (R03363, EC 3.1.3.64, 3.1.3.67). Catalysed by myotubularin: MTM1 (100470283); phosphatidylinositol-3,4,5-trisphosphate 3-phosphatase and dual-specificity protein phosphatase PTEN: PTEN (100469483).
- 1-Phosphatidyl-D-myo-inositol <=> 1-Phosphatidyl-1D-myo-inositol 4-phosphate. 1-Phosphatidyl-1D-myo-inositol 4-phosphate + H2O <=> 1-Phosphatidyl-D-myo-inositol + Orthophosphate (R11680, EC 3.1.3.-). Catalysed by phosphatidylinositol 4-phosphatase: SACM1L (100483314); phosphatidylinositol 4-phosphatase: INPP5F (100481478).
- 1-Phosphatidyl-1D-myo-inositol 4-phosphate <=> 1-Phosphatidyl-D-myo-inositol 4,5-bisphosphate. 1-Phosphatidyl-D-myo-inositol 4,5-bisphosphate + H2O <=> 1-Phosphatidyl-1D-myo-inositol 4-phosphate + Orthophosphate (R04404, EC 3.1.3.36). Catalysed by inositol polyphosphate 5-phosphatase INPP5B/F: INPP5E (100468432), OCRL (100476961), INPP5B (100482018), SYNJ1 (100483932), SYNJ2 (100484742).
- 1-Phosphatidyl-1D-myo-inositol 4-phosphate <=> 1-Phosphatidyl-1D-myo-inositol 3,4-bisphosphate. ATP + 1-Phosphatidyl-1D-myo-inositol 4-phosphate <=> ADP + 1-Phosphatidyl-1D-myo-inositol 3,4-bisphosphate (R05795, EC 2.7.1.154). Catalysed by phosphatidylinositol-4-phosphate 3-kinase: PIK3C2B, PIK3C2G, PIK3C2A.
- 1-Phosphatidyl-1D-myo-inositol 3,4-bisphosphate <=> 1-Phosphatidyl-1D-myo-inositol 3-phosphate. 1-Phosphatidyl-1D-myo-inositol 3,4-bisphosphate + H2O <=> 1-Phosphatidyl-1D-myo-inositol 3-phosphate + Orthophosphate (R07299, EC 3.1.3.66). Catalysed by inositol polyphosphate-4-phosphatase: INPP4A, INPP4B.
- (GlcN)1 (Ino-P)1 <=> 6-(alpha-D-glucosaminyl)-1D-myo-inositol. G00144 + H2O <=> 6-(alpha-D-glucosaminyl)-1D-myo-inositol + Phosphatidate (R06623, EC 3.1.4.50). Catalysed by glycosylphosphatidylinositol phospholipase D: GPLD1 (100484842).
- (GlcN)1 (Ino(acyl)-P)1 (Man)3 (EtN)1 (P)1 <=> (GlcN)1 (Ino(acyl)-P)1 (Man)4 (EtN)1 (P)1. Dolichyl phosphate D-mannose + G00149 <=> Dolichyl phosphate + G00140 (R07129, EC 2.4.1.-). Catalysed by GPI mannosyltransferase 4: PIGZ (100482493).
- (GlcN)1 (Ino(acyl)-P)1 (Man)4 (EtN)1 (P)1 <=> (GlcN)1 (Ino(acyl)-P)1 (Man)4 (EtN)2 (P)2. Phosphatidylethanolamine + G00140 <=> 1,2-Diacyl-sn-glycerol + G00141 (R05923, EC 2.7.-.-). Catalysed by GPI ethanolamine phosphate transferase 2/3 subunit F: PIGF; GPI ethanolamine phosphate transferase 3 subunit O: PIGO.
- (GlcN)1 (Ino(acyl)-P)1 (Man)4 (EtN)2 (P)2 <=> (GlcN)1 (Ino(acyl)-P)1 (Man)4 (EtN)3 (P)3. Phosphatidylethanolamine + G00141 <=> 1,2-Diacyl-sn-glycerol + G00151 (R05924, EC 2.7.-.-). Catalysed by GPI ethanolamine phosphate transferase 2/3 subunit F: PIGF.
- Menaquinone <=> Menaquinol. Menaquinone + H+ + NADH <=> Menaquinol + NAD+ (R02964, EC 1.6.5.2). Catalysed by NAD(P)H dehydrogenase (quinone): NQO1 (100475899).
- 2-Polyprenyl-6-methoxyphenol <=> 2-Polyprenyl-6-methoxy-1,4-benzoquinone. 2-Polyprenyl-6-methoxyphenol + Oxygen <=> 2-Polyprenyl-6-methoxy-1,4-benzoquinone + H2O (R08773, EC 1.14.13.-). Catalysed by 4-hydroxy-3-polyprenylbenzoate 5-hydroxylase / 2-methoxy-6-polyprenylphenol 4-hydroxylase: COQ6.
- 2-Polyprenyl-6-methoxy-1,4-benzoquinone <=> 2-Polyprenyl-3-methyl-6-methoxy-1,4-benzoquinone. 2-Polyprenyl-6-methoxy-1,4-benzoquinone + S-Adenosyl-L-methionine <=> 2-Polyprenyl-3-methyl-6-methoxy-1,4-benzoquinone + S-Adenosyl-L-homocysteine (R08774). Catalysed by 2-methoxy-6-polyprenyl-1,4-benzoquinol methylase: COQ5.
- 2-Polyprenyl-3-methyl-6-methoxy-1,4-benzoquinone <=> 2-Polyprenyl-3-methyl-5-hydroxy-6-methoxy-1,4-benzoquinone. 2-Polyprenyl-3-methyl-6-methoxy-1,4-benzoquinone + Reduced acceptor + Oxygen <=> 2-Polyprenyl-3-methyl-5-hydroxy-6-methoxy-1,4-benzoquinone + Acceptor + H2O (R08775, EC 1.14.13.-). Catalysed by 3-demethoxyubiquinol 3-hydroxylase: COQ7.
- L-Homocysteine <=> L-Methionine. S-Methyl-L-methionine + L-Homocysteine <=> 2 L-Methionine (R11063, EC 2.1.1.10). Catalysed by homocysteine S-methyltransferase: BHMT2 (100465913).
- UDP-glucose <=> D-Glucose 1-phosphate. UDP-glucose + H2O <=> UMP + D-Glucose 1-phosphate (R00287, EC 3.6.1.9). Catalysed by ectonucleotide pyrophosphatase/phosphodiesterase family member 1/3: ENPP3, ENPP1.
- Sucrose <=> D-Glucose + D-Fructose. Sucrose + H2O <=> D-Fructose + D-Glucose (R00801, EC 3.2.1.10, 3.2.1.20, 3.2.1.48). Catalysed by sucrase-isomaltase: SI; maltase-glucoamylase: MGAM2, MGAM; lysosomal alpha-glucosidase: GAA (100477070); neutral alpha-glucosidase C: GANC (100469731).
- D-Glucose 1-phosphate <=> alpha-D-Glucose 1,6-bisphosphate. 3-Phospho-D-glyceroyl phosphate + D-Glucose 1-phosphate <=> 3-Phospho-D-glycerate + alpha-D-Glucose 1,6-bisphosphate (R01660, EC 2.7.1.106). Catalysed by glucose-1,6-bisphosphate synthase: PGM2L1 (100472162).
- alpha,alpha-Trehalose <=> D-Glucose. alpha,alpha-Trehalose + H2O <=> 2 D-Glucose (R00010, EC 3.2.1.28). Catalysed by alpha,alpha-trehalase: TREH (100477016).
- Cellobiose <=> D-Glucose. Cellobiose + H2O <=> 2 D-Glucose (R00306, EC 3.2.1.21). Catalysed by beta-glucosidase: 100472495.
- Cellodextrin <=> Cellobiose. Cellodextrin + (n-2) H2O <=> (n-2) D-Glucose + Cellobiose (R02887, EC 3.2.1.21). Catalysed by beta-glucosidase: 100472495.
- beta-D-Glucoside <=> D-Glucose. beta-D-Glucoside + H2O <=> D-Glucose + ROH (R03527, EC 3.2.1.21). Catalysed by beta-glucosidase: 100472495.
- UDP-glucuronate <=> D-Glucuronate. UDP-glucuronate + H2O <=> UDP + D-Glucuronate (R08615, EC 2.4.1.17). Catalysed by glucuronosyltransferase: 100464709, 100464961, 100466123, 100469290, UGT1A6, UGT2A1.
- D-Glucuronolactone <=> D-Glucarate. D-Glucuronolactone + NAD+ + 2 H2O <=> D-Glucarate + NADH + H+ (R02957, EC 1.2.1.3). Catalysed by aldehyde dehydrogenase (NAD+): ALDH16A1, ALDH1B1, ALDH2, ALDH3A2; aldehyde dehydrogenase family 9 member A1: ALDH9A1; aldehyde dehydrogenase family 7 member A1: ALDH7A1.
- L-Arabitol <=> L-Arabinose. L-Arabitol + NAD+ <=> L-Arabinose + NADH + H+ (R01758, EC 1.1.1.21). Catalysed by aldehyde reductase: AKR1B1 (100479370).
- L-Arabitol <=> L-Arabinose. L-Arabitol + NADP+ <=> L-Arabinose + NADPH + H+ (R01759, EC 1.1.1.21). Catalysed by aldehyde reductase: AKR1B1.
- (GlcNAc)3 (Man)3 (Asn)1 <=> (GlcNAc)3 (LFuc)1 (Man)3 (Asn)1. GDP-L-fucose + G00014 <=> GDP + G10770 (R09319, EC 2.4.1.68). Catalysed by glycoprotein 6-alpha-L-fucosyltransferase: FUT8.
- (Gal)1 (GlcNAc)3 (LFuc)1 (Man)3 (Asn)1 <=> (Gal)1 (GlcNAc)2 (LFuc)1 (Man)3 (Asn)1. G13057 + H2O <=> N-Acetyl-D-glucosamine + G13058 (R09323, EC 3.2.1.52). Catalysed by hexosaminidase: HEXD (100484967).
- Indole-3-acetaldehyde <=> Indole-3-acetate. Indole-3-acetaldehyde + NAD+ + H2O <=> Indole-3-acetate + NADH + H+ (R02678, EC 1.2.1.3). Catalysed by aldehyde dehydrogenase (NAD+): ALDH16A1, ALDH1B1, ALDH2, ALDH3A2; aldehyde dehydrogenase family 9 member A1: ALDH9A1; aldehyde dehydrogenase family 7 member A1: ALDH7A1.
- L-Tryptophan <=> Indolepyruvate. L-Tryptophan + H2O + Oxygen <=> Indolepyruvate + Ammonia + Hydrogen peroxide (R00677, EC 1.4.3.2). Catalysed by L-amino-acid oxidase: IL4I1, 100476680.
- 3,4-Dihydroxyphenylacetaldehyde <=> 3,4-Dihydroxyphenylacetate. 3,4-Dihydroxyphenylacetaldehyde + NAD+ + H2O <=> 3,4-Dihydroxyphenylacetate + NADH + H+ (R03300, EC 1.2.1.5). Catalysed by aldehyde dehydrogenase (NAD(P)+): ALDH3B2, ALDH3B1, ALDH1A3, ALDH3A1.
- 3,4-Dihydroxyphenylacetaldehyde <=> 3,4-Dihydroxyphenylacetate. 3,4-Dihydroxyphenylacetaldehyde + NADP+ + H2O <=> 3,4-Dihydroxyphenylacetate + NADPH + H+ (R03302, EC 1.2.1.5). Catalysed by aldehyde dehydrogenase (NAD(P)+): ALDH3B2, ALDH3B1, ALDH1A3, ALDH3A1.
- L-Formylkynurenine <=> Formylanthranilate. L-Formylkynurenine + H2O <=> Formylanthranilate + L-Alanine (R03936, EC 3.7.1.3). Catalysed by kynureninase: KYNU.
- Formylanthranilate <=> Anthranilate. Formylanthranilate + H2O <=> Formate + Anthranilate (R00988, EC 3.5.1.9). Catalysed by arylformamidase: AFMID.
- Anthranilate <=> L-Kynurenine. L-Kynurenine + H2O <=> Anthranilate + L-Alanine (R00987, EC 3.7.1.3). Catalysed by kynureninase: KYNU.
- L-Kynurenine <=> 4-(2-Aminophenyl)-2,4-dioxobutanoate. L-Kynurenine + 2-Oxoglutarate <=> 4-(2-Aminophenyl)-2,4-dioxobutanoate + L-Glutamate (R01956, EC 2.6.1.7). Catalysed by kynurenine---oxoglutarate transaminase / cysteine-S-conjugate beta-lyase / glutamine---phenylpyruvate transaminase: KYAT3, KYAT1; kynurenine/2-aminoadipate aminotransferase: AADAT.
- 3-Hydroxyanthranilate <=> Cinnavalininate. 2 3-Hydroxyanthranilate + 4 Oxygen <=> Cinnavalininate + 2 Superoxide + 2 Hydrogen peroxide + 2 H+ (R02670, EC 1.11.1.6). Catalysed by catalase: CAT.
- Nicotinate D-ribonucleotide <=> Nicotinate. Nicotinate D-ribonucleotide + Diphosphate + ADP + Orthophosphate <=> Nicotinate + 5-Phospho-alpha-D-ribose 1-diphosphate + ATP + H2O + H+ (R01724, EC 6.3.4.21). Catalysed by nicotinate phosphoribosyltransferase: NAPRT (100483862).
- Nicotinamide <=> 1-Methylnicotinamide. S-Adenosyl-L-methionine + Nicotinamide + H+ <=> S-Adenosyl-L-homocysteine + 1-Methylnicotinamide (R01269, EC 2.1.1.1). Catalysed by nicotinamide N-methyltransferase: NNMT (100476505).
- 1-Methylnicotinamide <=> N1-Methyl-4-pyridone-5-carboxamide. 1-Methylnicotinamide + Oxygen + H2O <=> N1-Methyl-4-pyridone-5-carboxamide + Hydrogen peroxide + H+ (R04085, EC 1.2.3.1). Catalysed by aldehyde oxidase: AOX4, AOX2, AOX1.
- 1-Methylnicotinamide <=> N1-Methyl-2-pyridone-5-carboxamide. 1-Methylnicotinamide + Oxygen + H2O <=> N1-Methyl-2-pyridone-5-carboxamide + Hydrogen peroxide + H+ (R08408, EC 1.2.3.1). Catalysed by aldehyde oxidase: AOX4, AOX2, AOX1.
- Nicotinate D-ribonucleotide <=> Deamino-NAD+. Deamino-NAD+ + H2O <=> AMP + Nicotinate D-ribonucleotide (R03004, EC 3.6.1.22, 3.6.1.9). Catalysed by ectonucleotide pyrophosphatase/phosphodiesterase family member 1/3: ENPP3, ENPP1; NAD+ diphosphatase: NUDT13 (100480175), NUDT12 (100482363).
- Nicotinate D-ribonucleotide <=> Nicotinate D-ribonucleoside. Nicotinate D-ribonucleotide + H2O <=> Nicotinate D-ribonucleoside + Orthophosphate (R03346, EC 3.1.3.5). Catalysed by 5'-nucleotidase: NT5E, NT5C1A, NT5C1B, NT5M, NT5C3A, NT5C2, NT5C3B, NT5C.
- Nicotinate D-ribonucleoside <=> Nicotinate. Nicotinate D-ribonucleoside + Orthophosphate <=> Nicotinate + alpha-D-Ribose 1-phosphate + H+ (R02295, EC 2.4.2.1). Catalysed by purine-nucleoside phosphorylase: PNP.
- Nicotinate D-ribonucleotide <=> Nicotinate D-ribonucleoside. Nicotinate D-ribonucleotide + ADP <=> Nicotinate D-ribonucleoside + ATP (R03347, EC 2.7.1.173). Catalysed by nicotinamide/nicotinate riboside kinase: NMRK1 (100477766).
- NAD+ <=> Nicotinamide. NAD+ + H2O <=> Nicotinamide + ADP-ribose (R00102, EC 3.2.2.6). Catalysed by ADP-ribosyl cyclase 1: BST1 (100463977), CD38 (100481326); NAD(+) hydrolase SARM1: SARM1 (100468299).
- NAD+ <=> NADP+. ATP + NAD+ <=> ADP + NADP+ (R00104, EC 2.7.1.23). Catalysed by NAD+ kinase: NADK2 (100478747), NADK (100478855).
